Lactobacillus casei UW1 (Tjmoutinho/Lactobacillus), a genome-scale metabolic model of Lacticaseibacillus casei UW1: subsystems with one or two reactions
The model file names no subsystems; reactions are grouped by the subsystem or pathway that their identifiers have in BiGG, VMH, KEGG or MetaCyc, so a group may be only a fragment of its pathway.

Limonene and pinene degradation
- H2O + NAD + trans-2-Methyl-5-isopropylhexa-2,5-dienal ⇌ NADH + 2 H+ + trans-2-Methyl-5-isopropylhexa-2,5-dienoic acid in the cytosol. trans-2-Methyl-5-isopropylhexa-2,5-dienal dehydrogenase (EC 1.2.1.-), encoded by 1051660_._3_._peg_._74.
- H2O + NAD + cis-2-Methyl-5-isopropylhexa-2,5-dienal ⇌ NADH + 2 H+ + cis-2-Methyl-5-isopropylhexa-2,5-dienoic acid in the cytosol. cis-2-Methyl-5-isopropylhexa-2,5-dienal dehydrogenase (EC 1.2.1.-), encoded by 1051660_._3_._peg_._74.

S-adenosyl-L-methionine cycle I
- S-Ribosylhomocysteine → Homocysteine + 4-5-dihydroxy-2-3-pentanedione in the cytosol. S-ribosylhomocysteine lyase (EC 4.4.1.21), encoded by 1051660_._3_._peg_._731.

superpathway of purines degradation in plants
- H2O + H+ + Guanosine ⇌ NH3 + Xanthosine in the cytosol. Guanosine aminohydrolase (EC 3.5.4.15), encoded by 1051660_._3_._peg_._1453.

glycerol-3-phosphate to cytochrome bo oxidase electron transfer
- Glycerol-3-phosphate + Ubiquinone-8 → Glycerone-phosphate + Ubiquinol-8 in the cytosol. sn-glycerol 3-phosphate:ubiquinone-8 oxidoreductase (EC 1.1.5.3, 1.1.99.5), encoded by 1051660_._3_._peg_._608.
- Glycerol-3-phosphate + 2-Demethylmenaquinone 8 → Glycerone-phosphate + 2-Demethylmenaquinol 8 in the cytosol. anaerobic glycerol-3-phosphate dehydrogenase (EC 1.1.5.3, 1.1.99.5), encoded by 1051660_._3_._peg_._608.

(aminomethyl)phosphonate degradation
- H2O + PPi → 2 Phosphate + H+ in the cytosol. diphosphate phosphohydrolase (EC 3.6.1.1), encoded by 1051660_._3_._peg_._1425 or 1051660_._3_._peg_._1555.

Phosphonate and phosphinate metabolism
- CTP + Ciliatine ⇌ PPi + H+ + CMPciliatine in the cytosol. CTP:ethanolamine-phosphate cytidylyltransferase (EC 2.7.7.14), encoded by 1051660_._3_._peg_._1736.

Ascorbate and aldarate metabolism
- D-Mucic acid → H2O + 5-Dehydro-4-deoxy-D-glucarate in the cytosol. galactarate hydro-lyase (5-dehydro-4-deoxy-D-glucarate-forming) (EC 4.2.1.42), encoded by 1051660_._3_._peg_._2086.
- Phosphate + H+ + GDP-L-galactose ⇌ GDP + L-Galactose 1-phosphate in the cytosol. rxn07493 (EC 2.7.7.-, 2.7.7.69), encoded by 1051660_._3_._peg_._1394.

pyruvate fermentation to opines
- H2O + NAD + beta-Alanopine ⇌ NADH + Pyruvate + H+ + beta-Alanine in the cytosol. N-(D-1-carboxyethyl)-beta-alanine:NAD+ oxidoreductase (beta-alanine-forming) (EC 1.5.1.26), encoded by 1051660_._3_._peg_._1398.

Phenylalanine metabolism
- NAD + CoA + Acetaldehyde ⇌ NADH + Acetyl-CoA + H+ in the cytosol. acetaldehyde:NAD+ oxidoreductase (CoA-acetylating) (EC 1.2.1.10), encoded by 1051660_._3_._peg_._739.
- 2-Oxoglutarate + L-Phenylalanine ⇌ L-Glutamate + Phenylpyruvate in the cytosol. L-Phenylalanine:2-oxoglutarate aminotransferase (EC 2.6.1.1, 2.6.1.5, 2.6.1.57), encoded by (1051660_._3_._peg_._2204 or 1051660_._3_._peg_._802) or (1051660_._3_._peg_._1451 or 1051660_._3_._peg_._1461 or 1051660_._3_._peg_._1462).

Fatty Acid Degradation
- 2 Acetyl-CoA ⇌ CoA + Acetoacetyl-CoA in the cytosol. Acetyl-CoA:acetyl-CoA C-acetyltransferase (EC 2.3.1.9), encoded by 1051660_._3_._peg_._1834 or 1051660_._3_._peg_._1834.
- NAD + 1-Alcohol ⇌ NADH + H+ + RCHO in the cytosol. primary_alcohol:NAD+ oxidoreductase (EC 1.1.1.1, 1.1.1.71), encoded by 1051660_._3_._peg_._2280 or 1051660_._3_._peg_._739.

Steroid biosynthesis
- S-Adenosyl-L-methionine + Cycloartenol ⇌ S-Adenosyl-homocysteine + H+ + 24-Methylenecycloartanol in the cytosol. rxn07312 (EC 2.1.1.41), encoded by 1051660_._3_._peg_._1397.
- S-Adenosyl-L-methionine + Zymosterol ⇌ S-Adenosyl-homocysteine + H+ + Fecosterol in the cytosol. S-Adenosyl-L-methionine:zymosterol C-methyltransferase (EC 2.1.1.41), encoded by 1051660_._3_._peg_._1397.

fructan biosynthesis
- 2 Sucrose ⇌ D-Glucose + 1F-beta-D-Fructosylsucrose in the cytosol. sucrose:sucrose 1'-beta-D-fructosyltransferase (EC 2.4.1.99), encoded by 1051660_._3_._peg_._1853 or 1051660_._3_._peg_._1927.

glycerol degradation I
- Glycerol [cytosol] ⇌ Glycerol [extracellular]. glycerol transport in/out via diffusion reversible, encoded by 1051660_._3_._peg_._607 or 1051660_._3_._peg_._768.

citrate lyase activation
- ATP + Dephospho-CoA ⇌ Adenine + 2'-(5''-triphosphoribosyl)-3'-dephospho-CoA in the cytosol. ATP:3'-dephospho-CoA 5-triphosphoribosyltransferase (EC 2.4.2.52, 2.7.8.25), encoded by 1051660_._3_._peg_._1168.

Clavulanic acid biosynthesis
- L-Arginine + Glyceraldehyde3-phosphate ⇌ Phosphate + H+ + L-N2-(2-Carboxyethyl)arginine in the cytosol. rxn03762 (EC 2.5.1.66), encoded by 1051660_._3_._peg_._2571.

Synthesis and degradation of ketone bodies
- H2O + Acetyl-CoA + Acetoacetyl-CoA → CoA + H+ + HMG-CoA in the cytosol. acetyl-CoA:acetoacetyl-CoA C-acetyltransferase (thioester-hydrolysing, carboxymethyl-forming) (EC 2.3.3.10, 4.1.3.5), encoded by 1051660_._3_._peg_._1832.

Arachidonic acid metabolism
- 2 GSH + 15(S)-HPETE ⇌ H2O + Oxidized glutathione + 15(S)-HETE in the cytosol. Glutathione: 15-HPETE oxidoreductase (EC 1.11.1.9), encoded by 1051660_._3_._peg_._870.
- 2 GSH + 5(S)-HPETE ⇌ H2O + Oxidized glutathione + 5-HETE in the cytosol. Glutathione: 5-HPETE oxidoreductase (EC 1.11.1.9), encoded by 1051660_._3_._peg_._870.

Ether lipid metabolism
- CMP + 2 H+ + Plasmenylethanolamine ⇌ CDPethanolamine + 1-Alkenyl-2-acylglycerol in the cytosol. rxn07261 (EC 2.7.8.1), encoded by 1051660_._3_._peg_._1282.
- CDPethanolamine + 1-Alkyl-2-acylglycerol ⇌ CMP + 2 H+ + 1-Alkyl-2-acylglycerophosphoethanolamine in the cytosol. CDPethanolamine:1-alkyl-2-acylglycerol ethanolaminephosphotransferase (EC 2.7.8.1), encoded by 1051660_._3_._peg_._1282.

Lipoic acid metabolism
- ATP + Lipoate ⇌ PPi + Lipoyl-AMP in the cytosol. ATP:lipoate adenylyltransferase (EC 2.7.7.63), encoded by 1051660_._3_._peg_._1500.

succinoglycan biosynthesis
- UDP-galactose + Undecaprenylphosphate ⇌ UMP + alpha-D-Galactosyl-diphosphoundecaprenol in the cytosol. UDP galactose:undecaprenyl-phosphate galactose phosphotransferase (EC 2.7.8.6), encoded by 1051660_._3_._peg_._2032 or 1051660_._3_._peg_._2084.

Selenocompound metabolism
- H+ + Selenophosphate + L-Seryl-tRNA(Sec) ⇌ Phosphate + L-Selenocysteinyl-tRNA(Sec) in the cytosol. selenophosphate:L-seryl-tRNASec selenium transferase (EC 2.9.1.1), encoded by 1051660_._3_._peg_._1742 or 1051660_._3_._peg_._959.

superoxide radicals degradation
- 2 H+ + 2 O2- → O2 + H2O2 in the cytosol. Superoxide:superoxide oxidoreductase (EC 1.15.1.1), encoded by 1051660_._3_._peg_._1891.

Polycyclic aromatic hydrocarbon degradation
- H2O + NAD + 1-Hydroxy-2-naphthaldehyde ⇌ NADH + 2 H+ + 1-Hydroxy-2-naphthoate in the cytosol. rxn03921 (EC 1.2.1.-), encoded by 1051660_._3_._peg_._74.
- H2O + NAD + o-Formylbenzoic acid ⇌ NADH + 2 H+ + Phthalate in the cytosol. 2-formylbenzoate:NAD+ oxidoreductase (EC 1.2.1.78), encoded by 1051660_._3_._peg_._74.

Lysine degradation
- 2-Oxo-6-aminocaproate → H2O + H+ + delta1-Piperideine-2-carboxylate in the cytosol. 6-Amino-2-oxohexanoate cyclation, no gene assigned.
- H2O + NADP + Lysopine ⇌ NADPH + Pyruvate + L-Lysine + H+ in the cytosol. N2-(D-1-carboxylethyl)-L-lysine:NADP+ oxidoreductase (L-lysine-forming) (EC 1.5.1.16), encoded by 1051660_._3_._peg_._1857.

Flavone and flavonol biosynthesis
- S-Adenosyl-L-methionine + Apigenin ⇌ S-Adenosyl-homocysteine + H+ + Acacetin in the cytosol. S-Adenosyl-L-methionine:5,7,4'-trihydroxyflavone 4'-O-methyltransferase (EC 2.1.1.75), encoded by 1051660_._3_._peg_._2149.

rubber biosynthesis
- Isopentenyldiphosphate + Farnesyldiphosphate → PPi + H+ + trans,trans,cis-Geranylgeranyl diphosphate in the cytosol. Farnesyl diphosphate:Isopentenyl diphosphate farnesyl cistransferase (EC 2.5.1.-), encoded by 1051660_._3_._peg_._1614.

Nitrogen metabolism
- H2O + NADP + Nitrite ⇌ NADPH + H+ + Nitrate in the cytosol. nitrite:NADP+ oxidoreductase (EC 1.7.1.2, 1.7.1.3), encoded by 1051660_._3_._peg_._888 or 1051660_._3_._peg_._889.

sophoraflavanone G biosynthesis
- DMAPP + Leachianone G ⇌ PPi + H+ + Sophoraflavanone G in the cytosol. dimethylallyl-diphosphate:leachianone-G 2''-dimethylallyltransferase (EC 2.5.1.71), encoded by 1051660_._3_._peg_._1705.

glycerol degradation V
- Phosphoenolpyruvate + Glycerone ⇌ Pyruvate + Glycerone-phosphate in the cytosol. Phosphoenolpyruvate:glycerone phosphotransferase (EC 2.7.1.121), encoded by 1051660_._3_._peg_._374 or 1051660_._3_._peg_._374 or 1051660_._3_._peg_._375 or 1051660_._3_._peg_._376.

heterolactic fermentation
- NAD + 6-Phospho-D-gluconate ⇌ NADH + CO2 + D-Ribulose5-phosphate in the cytosol. rxn11040 (EC 1.1.1.343, 1.1.1.44), encoded by 1051660_._3_._peg_._1730 or 1051660_._3_._peg_._219.

ATP biosynthesis
- ADP [cytosol] + Phosphate [cytosol] + 4 H+ [extracellular] ⇌ H2O [cytosol] + ATP [cytosol] + 3 H+ [cytosol]. F(1)-ATPase (EC 3.6.3.14, 7.1.2.2), encoded by 1051660_._3_._peg_._1172 and 1051660_._3_._peg_._1173 and 1051660_._3_._peg_._1174 and 1051660_._3_._peg_._1175 and 1051660_._3_._peg_._1176.

D-Alanine metabolism
- L-Alanine ⇌ D-Alanine in the cytosol. alanine racemase (EC 5.1.1.1), encoded by 1051660_._3_._peg_._2560 or 1051660_._3_._peg_._204.
- ATP + 2 D-Alanine → ADP + Phosphate + H+ + Ala-Ala in the cytosol. D-AlanineD-Alanine ligase (ADP-forming) (EC 6.3.2.4), no gene assigned.

Lipopolysaccharide biosynthesis
- CTP + KDO → PPi + H+ + CMP-KDO in the cytosol. CTP:3-deoxy-D-manno-octulosonate cytidylyltransferase (EC 2.7.7.38), encoded by 1051660_._3_._peg_._1613.

superpathway of methylglyoxal degradation
- D-Lactate + Ubiquinone-8 → Pyruvate + Ubiquinol-8 in the cytosol. D-lactate dehydrogenase (EC 1.1.-.-, 1.1.2.4, 1.1.5.-), encoded by 1051660_._3_._peg_._130 or 1051660_._3_._peg_._2203.

dibenzothiophene desulfurization
- H2O + 2'-Hydroxybiphenyl-2-sulfinate ⇌ Sulfite + 2-Biphenylol in the cytosol. 2'-hydroxybiphenyl-2-sulfinate sulfohydrolase (EC 3.13.1.3), encoded by 1051660_._3_._peg_._2725 or 1051660_._3_._peg_._964 or 1051660_._3_._peg_._965.

lactose degradation II
- H2O + 3-Ketolactose ⇌ beta-D-Glucose + 3-Keto-beta-D-galactose in the cytosol. 3-Ketolactose galactohydrolase (EC 3.2.1.23), encoded by 1051660_._3_._peg_._269.

Carotenoid biosynthesis
- Violaxanthin ⇌ Neoxanthin in the cytosol. violaxanthin-neoxanthin isomerase (epoxide-opening) (EC 5.3.99.9), encoded by 1051660_._3_._peg_._2179 or 1051660_._3_._peg_._2403.
- 9'-cis-Neoxanthin ⇌ 9-cis-Violaxanthin in the cytosol. violaxanthin-neoxanthin isomerase (epoxide-opening) (EC 5.3.99.9), encoded by 1051660_._3_._peg_._2179 or 1051660_._3_._peg_._2403.

Cyanoamino acid metabolism
- (Z)-Phenylacetaldehyde oxime ⇌ H2O + Benzyl cyanide in the cytosol. (Z)-phenylacetaldehyde-oxime hydro-lyase (EC 4.99.1.7), encoded by 1051660_._3_._peg_._2560.

ophiobolin F biosynthesis
- Isopentenyldiphosphate + Geranylgeranyl diphosphate → PPi + H+ + pendp in the cytosol. geranylgeranyl-diphosphate:isopentenyl-diphosphate transtransferase (EC 2.5.1.81), encoded by (1051660_._3_._peg_._2212 or 1051660_._3_._peg_._2362) or 1051660_._3_._peg_._2361.

Metabolism of xenobiotics by cytochrome P450
- NADH + H+ + Chloral hydrate ⇌ H2O + NAD + Trichloroethanol in the cytosol. Trichloroethanol:NAD+ oxidoreductase (EC 1.1.1.1), encoded by 1051660_._3_._peg_._2280 or 1051660_._3_._peg_._739.

Glycosphingolipid biosynthesis - ganglio series
- CMP-N-acetylneuraminate + GM3 ⇌ CMP + H+ + GD3 in the cytosol. CMP-N-acetylneuraminate:alpha-N-acetylneuraminyl-2,3-beta-D-galactoside alpha-2,8-N-acetylneuraminyltransferase (EC 2.4.99.8), encoded by 1051660_._3_._peg_._1670.
- H2O + GM1 ⇌ Galactose + GM2 in the cytosol. D-Galactosyl-N-acetyl-D-galactosaminyl-(N-acetylneuraminyl)-D- galactosyl-D-glucosylceramide galactohydrolase (EC 3.2.1.23), encoded by 1051660_._3_._peg_._269.

Benzoate degradation
- H+ + 4-Carboxymuconolactone → CO2 + 3-oxoadipate-enol-lactone in the cytosol. 4-Carboxymuconolactone carboxy-lyase (EC 4.1.1.44), encoded by 1051660_._3_._peg_._1225 or 1051660_._3_._peg_._1226.
- H2O + NADP + CO2 + Quinol → NADPH + O2 + 2 H+ + 4-Hydroxybenzoate in the cytosol. 4-hydroxybenzoate,NADPH:oxygen oxidoreductase (1-hydroxylating, decarboxylating) (EC 1.14.13.64), no gene assigned.

long-chain fatty acid activation
- ATP + CoA + ocdca → PPi + AMP + H+ + strcoa in the cytosol. acyl-coenzyme A ligase (EC 6.2.1.3), encoded by 1051660_._3_._peg_._2525.
- ATP + CoA + Myristic acid → PPi + AMP + H+ + Myristoyl-CoA in the cytosol. acyl-coenzyme A ligase (EC 6.2.1.3), encoded by 1051660_._3_._peg_._2525.

L-lysine biosynthesis V
- NADPH + H+ + N2-Acetyl-L-aminoadipyl-delta-phosphate → NADP + Phosphate + N2-Acetyl-L-aminoadipate semialdehyde in the cytosol. rxn04658 (EC 1.2.1.-), encoded by 1051660_._3_._peg_._74.

superpathway of cytosolic glycolysis (plants), pyruvate dehydrogenase and TCA cycle
- NAD + CoA + 2-Oxoglutarate ⇌ NADH + CO2 + Succinyl-CoA in the cytosol. 2-Oxoglutarate dehydrogenase complex (EC 1.2.1.M9, 1.2.4.2, 1.8.1.4), encoded by 1051660_._3_._peg_._385.

Drug metabolism - other enzymes
- PRPP + 5-FU ⇌ PPi + 5-Fluorouridine monophosphate in the cytosol. 5-fluorouridine monophosphate:diphosphate phospho-alpha-D-ribosyl-transferase (EC 2.4.2.10), encoded by 1051660_._3_._peg_._1802.
- H2O + H+ + 5'-Deoxy-5-fluorocytidine ⇌ NH3 + Doxifluridine in the cytosol. 5'-deoxy-5-fluorocytidine aminohydrolase (EC 3.5.4.5), encoded by 1051660_._3_._peg_._1673.

C5-Branched dibasic acid metabolism
- CO2 + 2-Oxobutyrate ⇌ H+ + Methyloxaloacetate in the cytosol. methyloxaloacetate carboxy-lyase (2-oxobutanoate-forming) (EC 4.1.1.3), encoded by 1051660_._3_._peg_._1520.

Tyrosine metabolism
- O2 + 2 p-hydroxyphenylpyruvate ⇌ 2 CO2 + 2 4-Hydroxyphenylacetate in the cytosol. 4-Hydroxyphenylpyruvate:oxygen oxidoreductase (decarboxylating) (EC 1.2.3.13), encoded by 1051660_._3_._peg_._1830 or 1051660_._3_._peg_._2187.
- NAD + 3,4-Dihydroxyphenylethyleneglycol ⇌ NADH + H+ + 3,4-Dihydroxymandelaldehyde in the cytosol. 3,4-Dihydroxyphenylethyleneglycol:NAD+ oxidoreductase (EC 1.1.1.1), encoded by 1051660_._3_._peg_._2280 or 1051660_._3_._peg_._739.

sedoheptulose bisphosphate bypass
- ATP + Sedoheptulose7-phosphate ⇌ ADP + H+ + Sedoheptulose 1,7-bisphosphate in the cytosol. ATP:Sedoheptulose 7-phosphate 1-phosphotransferase (EC 2.7.1.11), encoded by 1051660_._3_._peg_._1374 or 1051660_._3_._peg_._1214.

pentose phosphate pathway (oxidative branch) I
- NADP + D-glucose-6-phosphate ⇌ NADPH + H+ + 6-phospho-D-glucono-1-5-lactone in the cytosol. D-glucose-6-phosphate:NADP+ 1-oxidoreductase (EC 1.1.1.363, 1.1.1.49), encoded by 1051660_._3_._peg_._741.

2'-deoxymugineic acid phytosiderophore biosynthesis
- 3 S-Adenosyl-L-methionine ⇌ 4 H+ + 3 5-Methylthioadenosine + Nicotianamine in the cytosol. S-adenosyl-L-methionine:S-adenosyl-L-methionine 3-amino-3-carboxypropyltransferase (EC 2.5.1.43), encoded by 1051660_._3_._peg_._440.

superpathway of pentose and pentitol degradation
- D-Arabinonate ⇌ H2O + 2-Dehydro-3-deoxy-D-xylonate in the cytosol. D-Arabinonate hydro-lyase (EC 4.2.1.5), encoded by 1051660_._3_._peg_._371.

poly(ribitol phosphate) wall teichoic acid biosynthesis I (B. subtilis)
- UDP-N-acetyl-D-mannosamine + Undecaprenyl diphospho N-acetyl-glucosamine → UDP + N-Acetyl-beta-D-mannosaminyl-1,4-N-acetyl-D- glucosaminyldiphosphoundecaprenol in the cytosol. UDP-N-acetyl-D-mannosamine:N-acetyl-beta-D-glucosaminyldiphosphoundecaprenol beta-1,4-N-acetylmannosaminyltransferase (EC 2.4.1.187), no gene assigned.

superpathway of chorismate metabolism
- 1-4-Dihydroxy-2-naphthoate + Farnesylfarnesylgeraniol → CO2 + PPi + 2-Demethylmenaquinol 8 in the cytosol. 1,4-dihydroxy-2-naphthoate octaprenyltransferase (EC 2.5.1.74), no gene assigned.
- S-Adenosyl-L-methionine + 2-Demethylmenaquinol 8 → S-Adenosyl-homocysteine + H+ + Menaquinol 8 in the cytosol. S-adenosylmethione:2-demthylmenaquinole methyltransferase (menaquinone 8) (EC 2.1.1.163), no gene assigned.

glycine betaine biosynthesis IV (from glycine)
- S-Adenosyl-homocysteine + H+ + BET → S-Adenosyl-L-methionine + Dimethylglycine in the cytosol. S-adenosyl-L-methionine:N,N-dimethylglycine N-methyltransferase (EC 2.1.1.-, 2.1.1.157, 2.1.1.161), no gene assigned.
- S-Adenosyl-homocysteine + H+ + Dimethylglycine → S-Adenosyl-L-methionine + Sarcosine in the cytosol. S-adenosyl-L-methionine:sarcosine N-methyltransferase (EC 2.1.1.-, 2.1.1.156, 2.1.1.157), no gene assigned.

enterobacterial common antigen biosynthesis
- UDP-N-acetylglucosamine + Undecaprenylphosphate → UMP + Undecaprenyl diphospho N-acetyl-glucosamine in the cytosol. UDP-N-acetyl-D-glucosamine:undecaprenyl-phosphate N-acetyl-D-glucosamine phosphotransferase (EC 2.7.8.33), no gene assigned.